# Secondary bile acid biosynthesis - Helicobacter cinaedi CCUG 18818 = ATCC BAA-847
KEGG pathway hcb00121
Organism: Helicobacter cinaedi CCUG 18818 = ATCC BAA-847 (Prokaryotes > Bacteria > Campylobacterota > Helicobacter)
Derived from the reference map by orthology, which does not show that the pathway is active here.
Class: Metabolism > Lipid metabolism

Genes
  HCBAA847_1213: 7-alpha-hydroxysteroid dehydrogenase [K00076; EC 1.1.1.159]
